Glyoxylate and dicarboxylate metabolism in Synechococcus elongatus PCC 7942 = FACHB-805
Subsystem of Synechococcus elongatus PCC 7942_GCF_000012525.1.seed (wupeng1998/PEAR), a genome-scale metabolic model of Synechococcus elongatus PCC 7942 = FACHB-805. It holds 7 reactions and 6 genes.
The model file names no subsystems; reactions are grouped by the subsystem or pathway that their identifiers have in BiGG, VMH, KEGG or MetaCyc, so a group may be only a fragment of its pathway.

reaction | equation | compartment | EC | gene rule | PMID
hydrogen-peroxide:hydrogen-peroxide oxidoreductase | 2 H2O + O2 -> 2 H2O2 | cytosol | 1.11.1.21, 1.11.1.6 | WP_011244741.1 | -
4-hydroxy-2-oxoglutarate glyoxylate-lyase (pyruvate-forming) | 4-Hydroxy-2-oxoglutarate <-> Pyruvate + Glyoxalate | cytosol | 4.1.3.16, 4.1.3.42 | WP_011243790.1 and WP_011243790.1 | -
10-Formyltetrahydrofolate amidohydrolase | H2O + 10-Formyltetrahydrofolate -> Formate + H+ + Tetrahydrofolate | cytosol | 3.5.1.10 | WP_011377827.1 | -
L-Glutamate:ferredoxin oxidoreductase (transaminating) | 2 L-Glutamate + 2 Oxidizedferredoxin <-> 2-Oxoglutarate + L-Glutamine + 2 H+ + 2 Reducedferredoxin | cytosol | 1.4.7.1 | WP_011377778.1 | -
2-Phosphoglycolate phosphohydrolase | H2O + 2-Phosphoglycolate -> Phosphate + Glycolate | cytosol | 3.1.3.18 | WP_011243807.1 | -
Glycolate:oxygen 2-oxidoreductase | O2 + Glycolate -> H2O2 + Glyoxalate | cytosol | 1.1.3.15 | WP_011243549.1 | -
isocitrate glyoxylate-lyase (succinate-forming) | Isocitrate -> Succinate + Glyoxalate | cytosol | 4.1.3.1 | - | -

Genes: WP_011244741.1, WP_011243549.1, WP_011243790.1, WP_011377827.1, WP_011377778.1, WP_011243807.1